AGORA2 Escherichia coli p0305293 3: genome-scale metabolic model of Escherichia coli p0305293 3 (version 2.01)
AGORA2 reconstructs the metabolism of human-associated microbes: drafts from KBase/ModelSEED refined with the DEMETER pipeline (Heinken et al. 2023, PMID 36658342).

The model has 3208 reactions, 2623 metabolites and 918 genes. Metabolites by compartment: cytosol 1513, extracellular space 555, periplasm 555.

Subsystems (reactions, genes):
- Transport, periplasmatic: 1143, 0
- Exchange/demand reaction: 577, 104
- Glycerophospholipid metabolism: 190, 28
- Drug metabolism: 185, 4
- Fatty acid synthesis: 127, 10
- Nucleotide interconversion: 77, 47
- Cell wall biosynthesis: 46, 24
- Reactions with no subsystem: 38, 12
- Arginine and proline metabolism: 35, 30
- Glycolysis/gluconeogenesis: 33, 41
- Lipopolysaccharide biosynthesis: 30, 22
- Valine, leucine, and isoleucine metabolism: 29, 28
- Ubiquinone and other terpenoid-quinone biosynthesis: 28, 17
- Pentose phosphate pathway: 28, 23
- Phenylalanine metabolism: 27, 29
- Citric acid cycle: 25, 32
- Pyruvate metabolism: 24, 35
- Folate metabolism: 24, 19
- Pyrimidine synthesis: 23, 17
- Glycine, serine, alanine, and threonine metabolism: 21, 26
- Methionine and cysteine metabolism: 20, 21
- Vitamin B12 metabolism: 20, 11
- Starch and sucrose metabolism: 20, 14
- Peptide metabolism: 18, 8
- NAD metabolism: 18, 16
- Fructose and mannose metabolism: 18, 18
- Biotin metabolism: 17, 9
- Glyoxylate and dicarboxylate metabolism: 17, 25
- Tyrosine metabolism: 16, 16
- Pentose and glucuronate interconversions: 16, 16
- Terpenoid backbone biosynthesis: 16, 9
- Lysine metabolism: 15, 11
- Purine catabolism: 15, 16
- Vitamin B6 metabolism: 14, 14
- Thiamine metabolism: 14, 14
- Vitamin B2 metabolism: 14, 13
- Aminosugar metabolism: 13, 12
- Purine synthesis: 13, 13
- CoA synthesis: 12, 10
- Histidine metabolism: 12, 9
- Pyrimidine catabolism: 12, 7
- Propanoate metabolism: 11, 13
- Glutamate metabolism: 11, 20
- Tryptophan metabolism: 11, 12
- Galactose metabolism: 11, 11
- Fatty acid oxidation: 10, 7
- Alanine and aspartate metabolism: 10, 13
- Butanoate metabolism: 9, 8
- Heme synthesis: 9, 8
- Glutathione metabolism: 8, 14
- Sulfur metabolism: 8, 10
- Urea cycle: 7, 10
- Ascorbate and aldarate metabolism: 6, 4
- Nitrogen metabolism: 6, 3
- Unassigned: 5, 3
- Nucleotide salvage pathway: 4, 4
- Others: 4, 4
- Cholesterol metabolism: 4, 3
- Bile acid metabolism: 3, 0
- Tetrahydrobiopterin metabolism: 3, 2
- Plant polysaccharide degradation: 3, 1
- Inositol phosphate metabolism: 3, 1
- ROS detoxification: 3, 6
- Aminobenzoate degradation: 2, 2
- Beta-alanine metabolism: 2, 2
- Biosynthesis of siderophore group nonribosomal peptides: 2, 2
- Nucleotide sugar metabolism: 2, 6
- tRNA Charging: 2, 2
- Carbon fixation pathways in prokaryotes: 1, 2
- Benzoate degradation: 1, 0
- Transport, extracellular: 1, 0
- Heparan sulfate degradation: 1, 1
- Miscellaneous: 1, 2
- Squalene and cholesterol synthesis: 1, 1
- Oxidative phosphorylation: 1, 1
- Selenoamino acid metabolism: 1, 1
- Naphthalene degradation: 1, 1